One subsystem of LPlantarum (Anna-cell/mimeco), a genome-scale metabolic model of an organism or community that the file does not name: 4 reactions and 1 gene.

- H+ + NADH + (5beta,7alpha,12alpha)-7,12-dihydroxy-3-oxocholan-24-oate ⇌ NAD + (3beta,5beta,7alpha,12alpha)-3,7,12-trihydroxycholan-24-oate in the cytosol. 3beta-hydroxysteroid dehydrogenase (EC 1.1.1.391), encoded by WP_013355879.1.
- NAD + Isolithocholate ⇌ H+ + NADH + 3-Oxo-5beta-cholanate in the cytosol. 3beta-hydroxycholanate 3-dehydrogenase (NAD+) forming isoLCA (EC 1.1.1.391), encoded by WP_013355879.1.
- NAD + 3beta,12alpha-dihydroxy-5beta-cholan-24-oate ⇌ H+ + NADH + (5beta,12alpha)-12-hydroxy-3-oxocholan-24-oate in the cytosol. 3beta-hydroxycholanate 3-dehydrogenase (NAD+) forming isoDCA (EC 1.1.1.391), encoded by WP_013355879.1.
- H+ [cytosol] + NADH [cytosol] + (5beta,7alpha,12alpha)-7,12-dihydroxy-3-oxocholan-24-oate [extracellular space] ⇌ NAD [cytosol] + (3beta,5beta,7alpha,12alpha)-3,7,12-trihydroxycholan-24-oate [extracellular space]. 3-beta hydroxysteroid dehydrogenase, NAD+ dependent (EC 1.1.1.391), encoded by WP_013355879.1.

Subsystem: iso-bile acids biosynthesis I